Cardiolipin Biosynthesis CL(12:0/14:0/i-15:0/22:0) (PW191877)

Organism: Homo sapiens
Category: Metabolic

Summary:
Cardiolipin (CL) is an important component of the inner mitochondrial membrane where it constitutes about 20% of the total lipid composition. It is essential for the optimal function of numerous enzymes that are involved in mitochondrial energy metabolism (Wikipedia). Cardiolipin biosynthesis occurs mainly in the mitochondria, but there also exists an alternative synthesis route for CDP-diacylglycerol that takes place in the endoplasmic reticulum. This second route may supplement this pathway. All membrane-localized enzymes are coloured dark green in the image. First, dihydroxyacetone phosphate (or glycerone phosphate) from glycolysis is used by the cytosolic enzyme glycerol-3-phosphate dehydrogenase [NAD(+)] to synthesize sn-glycerol 3-phosphate. Second, the mitochondrial outer membrane enzyme glycerol-3-phosphate acyltransferase esterifies an acyl-group to the sn-1 position of sn-glycerol 3-phosphate to form 1-acyl-sn-glycerol 3-phosphate (lysophosphatidic acid or LPA). Third, the enzyme 1-acyl-sn-glycerol-3-phosphate acyltransferase converts LPA into phosphatidic acid (PA or 1,2-diacyl-sn-glycerol 3-phosphate) by esterifying an acyl-group to the sn-2 position of the glycerol backbone. PA is then transferred to the inner mitochondrial membrane to continue cardiolipin synthesis. Fourth, magnesium-dependent phosphatidate cytidylyltransferase catalyzes the conversion of PA into CDP-diacylglycerol. Fifth, CDP-diacylglycerol--glycerol-3-phosphate 3-phosphatidyltransferase synthesizes phosphatidylglycerophosphate (PGP). Sixth, phosphatidylglycerophosphatase and protein-tyrosine phosphatase dephosphorylates PGP to form phosphatidylglycerol (PG). Last, cardiolipin synthase catalyzes the synthesis of cardiolipin by transferring a phosphatidyl group from a second CDP-diacylglycerol to PG. It requires a divalent metal cation cofactor.

Reactions among these elements:
1. Dihydroxyacetone phosphate + NADH => Glycerol 3-phosphate + NAD; enzyme: Glycerol-3-phosphate dehydrogenase [NAD(+)], cytoplasmic (GPD1)
2. Lauroyl-CoA + Glycerol 3-phosphate => Coenzyme A + LysoPA(12:0/0:0); enzyme: Glycerol-3-phosphate acyltransferase (GPAM), glycerol-3-phosphate acyltransferase

Proteins:
Glycerol-3-phosphate dehydrogenase [NAD(+)], cytoplasmic (GPD1, P21695); 1-Acyl-sn-glycerol-3-phosphate acyltransferase epsilon (AGPAT5, Q9NUQ2); Phosphatidate cytidylyltransferase 2 (CDS2, O95674); CDP-diacylglycerol--glycerol-3-phosphate 3-phosphatidyltransferase, mitochondrial (PGS1, Q32NB8); Phosphatidylglycerophosphatase and protein-tyrosine phosphatase 1 (PTPMT1, Q8WUK0); Cardiolipin synthase (CRLS1, Q9UJA2); Glycerol-3-phosphate acyltransferase

Genes in the diagram:
GPAM

Metabolites:
CDP-DG(12:0/14:0); Coenzyme A; Cytidine monophosphate; Cytidine triphosphate; Dihydroxyacetone phosphate; Glycerol 3-phosphate; Hydrogen Ion; Lauroyl-CoA; LysoPA(12:0/0:0); NAD; NADH; PA(12:0/14:0); PG(16:0/16:0); PGP(12:0/14:0); Phosphate; Pyrophosphate; Tetradecanoyl-CoA ; Water

References:
PMID 16678169, PMID 21173190, PMID 22409430, PMID 18238778, PMID 16460752